input (galaxyproject/tools-iuc): aerobic respiration I (cytochrome c)
Organism: an organism or community that the file does not name
8 reactions and 16 genes.
The model file names no subsystems; reactions are grouped by the subsystem or pathway that their identifiers have in BiGG, VMH, KEGG or MetaCyc, so a group may be only a fragment of its pathway.

- NADH + H+ + Q => NAD + QH2 in the cytosol. NADH:ubiquinone oxidoreductase (EC 1.6.5.9), encoded by (sp_P0AFC3_NUOA_ECOLI or sp_P0AFD6_NUOI_ECOLI) and sp_P0AFC7_NUOB_ECOLI and sp_P0AFD1_NUOE_ECOLI and sp_P0AFD4_NUOH_ECOLI and sp_P0AFE0_NUOJ_ECOLI and sp_P0AFE8_NUOM_ECOLI and sp_P31979_NUOF_ECOLI and sp_P33599_NUOCD_ECOLI and sp_P33602_NUOG_ECOLI and sp_P33607_NUOL_ECOLI.
- Fumarate + Menaquinol 8 => Succinate + Menaquinone 8 in the cytosol. fumarate reductase (EC 1.3.5.1), encoded by (sp_P00363_FRDA_ECOLI or sp_P0AC41_SDHA_ECOLI or sp_P0AC47_FRDB_ECOLI) and sp_P0A8Q0_FRDC_ECOLI and sp_P0A8Q3_FRDD_ECOLI.
- Succinate + Ubiquinone-8 => Fumarate + Ubiquinol-8 in the cytosol. fumarate reductase complex (i.e. FRD, involved in anaerobic respiration, repressed in aerobic respiration) (EC 1.3.5.1), encoded by (sp_P00363_FRDA_ECOLI or sp_P0AC41_SDHA_ECOLI or sp_P0AC47_FRDB_ECOLI) and sp_P0A8Q0_FRDC_ECOLI and sp_P0A8Q3_FRDD_ECOLI.
- Fumarate + 2-Demethylmenaquinol 8 => Succinate + 2-Demethylmenaquinone 8 in the cytosol. fumarate reductase (EC 1.3.5.1), encoded by (sp_P00363_FRDA_ECOLI or sp_P0AC41_SDHA_ECOLI or sp_P0AC47_FRDB_ECOLI) and sp_P0A8Q0_FRDC_ECOLI and sp_P0A8Q3_FRDD_ECOLI.
- Succinate + Ubiquinone-6 => Fumarate + Ubiquinol-6 in the cytosol. Succinic dehydrogenase (EC 1.3.5.1), encoded by (sp_P00363_FRDA_ECOLI or sp_P0AC41_SDHA_ECOLI or sp_P0AC47_FRDB_ECOLI) and sp_P0A8Q0_FRDC_ECOLI and sp_P0A8Q3_FRDD_ECOLI.
- Fumarate + Menaquinol6 => Succinate + Menaquinone6 in the cytosol. fumarate reductase (EC 1.3.5.1), encoded by (sp_P00363_FRDA_ECOLI or sp_P0AC41_SDHA_ECOLI or sp_P0AC47_FRDB_ECOLI) and sp_P0A8Q0_FRDC_ECOLI and sp_P0A8Q3_FRDD_ECOLI.
- Fumarate [cytosol] + mql7 [extracellular space] <=> Succinate [cytosol] + Menaquinone 7 [extracellular space]. succinate dehydrogenase (menaquinol 7:0 proton) (EC 1.3.5.1), encoded by (sp_P00363_FRDA_ECOLI or sp_P0AC41_SDHA_ECOLI or sp_P0AC47_FRDB_ECOLI) and sp_P0A8Q0_FRDC_ECOLI and sp_P0A8Q3_FRDD_ECOLI.
- Fumarate [cytosol] + methymenaquinol 7 [extracellular space] => Succinate [cytosol] + methylmenaquinone 7 [extracellular space]. succinate dehydrogenase (methylmenaquinol 7: 0proton) (EC 1.3.5.1), encoded by (sp_P00363_FRDA_ECOLI or sp_P0AC41_SDHA_ECOLI or sp_P0AC47_FRDB_ECOLI) and sp_P0A8Q0_FRDC_ECOLI and sp_P0A8Q3_FRDD_ECOLI.